Cardiolipin Biosynthesis CL(11:0/14:0/a-15:0/19:0) (SMP0184117)

Organism: Homo sapiens
Category: Metabolite Pathway / Metabolic

Description:
Cardiolipin (CL) is an important component of the inner mitochondrial membrane where it constitutes about 20% of the total lipid composition. It is essential for the optimal function of numerous enzymes that are involved in mitochondrial energy metabolism (Wikipedia). Cardiolipin biosynthesis occurs mainly in the mitochondria, but there also exists an alternative synthesis route for CDP-diacylglycerol that takes place in the endoplasmic reticulum. This second route may supplement this pathway. All membrane-localized enzymes are coloured dark green in the image. First, dihydroxyacetone phosphate (or glycerone phosphate) from glycolysis is used by the cytosolic enzyme glycerol-3-phosphate dehydrogenase [NAD(+)] to synthesize sn-glycerol 3-phosphate. Second, the mitochondrial outer membrane enzyme glycerol-3-phosphate acyltransferase esterifies an acyl-group to the sn-1 position of sn-glycerol 3-phosphate to form 1-acyl-sn-glycerol 3-phosphate (lysophosphatidic acid or LPA). Third, the enzyme 1-acyl-sn-glycerol-3-phosphate acyltransferase converts LPA into phosphatidic acid (PA or 1,2-diacyl-sn-glycerol 3-phosphate) by esterifying an acyl-group to the sn-2 position of the glycerol backbone. PA is then transferred to the inner mitochondrial membrane to continue cardiolipin synthesis. Fourth, magnesium-dependent phosphatidate cytidylyltransferase catalyzes the conversion of PA into CDP-diacylglycerol. Fifth, CDP-diacylglycerol--glycerol-3-phosphate 3-phosphatidyltransferase synthesizes phosphatidylglycerophosphate (PGP). Sixth, phosphatidylglycerophosphatase and protein-tyrosine phosphatase dephosphorylates PGP to form phosphatidylglycerol (PG). Last, cardiolipin synthase catalyzes the synthesis of cardiolipin by transferring a phosphatidyl group from a second CDP-diacylglycerol to PG. It requires a divalent metal cation cofactor.

References:
PMID 16678169, PMID 21173190, PMID 22409430, PMID 18238778, PMID 16460752, PMID 24549054, PMID 7772607, PMID 14702039, PMID 17974005